Biosynthesis of secondary metabolites - Candida albicans (part 2 of 3)
KEGG pathway cal01110
Organism: Candida albicans (Eukaryotes > Fungi > Ascomycetes > Pichiomycetes)
Genes are placed on KEGG's reference pathway by orthology. The organism may not use every step.

Further reactions
OPC8-CoA <=> trans-2-Enoyl-OPC8-CoA. OPC8-CoA + FAD <=> trans-2-Enoyl-OPC8-CoA + FADH2 (R07888, EC 1.3.3.6). Catalysed by acyl-CoA oxidase: PXP2 (CAALFM_C301930WA), POX1-3 (CAALFM_C301960CA), POX1 (CAALFM_C603560WA).
3-Oxo-OPC8-CoA <=> OPC6-CoA. OPC6-CoA + Acetyl-CoA <=> CoA + 3-Oxo-OPC8-CoA (R07891, EC 2.3.1.16). Catalysed by acetyl-CoA acyltransferase 1: POT1-2, FOX3, POT1.
OPC6-CoA <=> trans-2-Enoyl-OPC6-CoA. OPC6-CoA + FAD <=> trans-2-Enoyl-OPC6-CoA + FADH2 (R07892, EC 1.3.3.6). Catalysed by acyl-CoA oxidase: PXP2, POX1-3, POX1.
3-Oxo-OPC6-CoA <=> OPC4-CoA. OPC4-CoA + Acetyl-CoA <=> CoA + 3-Oxo-OPC6-CoA (R07895, EC 2.3.1.16). Catalysed by acetyl-CoA acyltransferase 1: POT1-2, FOX3, POT1.
OPC4-CoA <=> trans-2-Enoyl-OPC4-CoA. OPC4-CoA + FAD <=> trans-2-Enoyl-OPC4-CoA + FADH2 (R07896, EC 1.3.3.6). Catalysed by acyl-CoA oxidase: PXP2, POX1-3, POX1.
3-Oxo-OPC4-CoA <=> (+)-7-Isojasmonic acid CoA. (+)-7-Isojasmonic acid CoA + Acetyl-CoA <=> CoA + 3-Oxo-OPC4-CoA (R07899, EC 2.3.1.16). Catalysed by acetyl-CoA acyltransferase 1: POT1-2, FOX3, POT1.
trans-Anhydromevalonate 5-phosphate <=> Isopentenyl phosphate. trans-Anhydromevalonate 5-phosphate <=> Isopentenyl phosphate + CO2 (R12895, EC 4.1.1.126). Catalysed by flavin prenyltransferase: PAD1 (CAALFM_C603630WA).
L-Glutamate <=> L-Glutamyl-tRNA(Glu). tRNA(Glu) + L-Glutamate + ATP <=> L-Glutamyl-tRNA(Glu) + Diphosphate + AMP (R05578, EC 6.1.1.17). Catalysed by glutamyl-tRNA synthetase: GUS1 (CAALFM_C700620WA), CaO19.2415 (CAALFM_CR03110WA).
Hydrogen peroxide <=> Oxygen. 2 Hydrogen peroxide <=> Oxygen + 2 H2O (R00009, EC 1.11.1.6). Catalysed by catalase: CAT1 (CAALFM_C106810WA).
Glycine <=> L-Serine. 5,10-Methylenetetrahydrofolate + Glycine + H2O <=> Tetrahydrofolate + L-Serine (R00945, EC 2.1.2.1). Catalysed by glycine hydroxymethyltransferase: SHM2 (CAALFM_C603760CA), SHM1 (CAALFM_C703330CA).
Hydroxypyruvate <=> D-Glycerate. D-Glycerate + NAD+ <=> Hydroxypyruvate + NADH + H+ (R01388, EC 1.1.1.26). Catalysed by glyoxylate reductase: GOR1 (CAALFM_C102980WA), IFM3 (CAALFM_C208080CA), CaO19.3584 (CAALFM_C208850CA).
D-Glycerate <=> 3-Phospho-D-glycerate. ATP + D-Glycerate <=> ADP + 3-Phospho-D-glycerate (R01514, EC 2.7.1.31). Catalysed by D-glycerate 3-kinase: CaO19.7345 (CAALFM_CR09500CA).
Glycine <=> Ammonia. Glycine + Tetrahydrofolate + NAD+ <=> 5,10-Methylenetetrahydrofolate + Ammonia + CO2 + NADH + H+ (R01221, EC 1.4.1.27). Catalysed by glycine cleavage system P protein (glycine dehydrogenase): GCV2 (CAALFM_C108400CA); dihydrolipoyl dehydrogenase: LPD1 (CAALFM_CR07400CA); glycine cleavage system T protein (aminomethyltransferase): GCV1 (CAALFM_C602500CA); glycine cleavage system H protein: GCV3 (CAALFM_C113680CA).
4-Hydroxybenzoate + all-trans-Polyprenyl diphosphate <=> 4-Hydroxy-3-polyprenylbenzoate. all-trans-Polyprenyl diphosphate + 4-Hydroxybenzoate <=> 4-Hydroxy-3-polyprenylbenzoate + Diphosphate (R05000, EC 2.5.1.39). Catalysed by 4-hydroxybenzoate polyprenyltransferase: CaO19.7643 (CAALFM_CR10600CA).
4-Hydroxy-3-polyprenylbenzoate <=> 2-Polyprenylphenol. 2-Polyprenylphenol + CO2 <=> 4-Hydroxy-3-polyprenylbenzoate (R04985, EC 4.1.1.98). Catalysed by flavin prenyltransferase: PAD1.
2-Methoxy-6-all-trans-polyprenyl-1,4-benzoquinol <=> 5-Methoxy-2-methyl-3-(all-trans-polyprenyl)benzene-1,4-diol. S-Adenosyl-L-methionine + 2-Methoxy-6-all-trans-polyprenyl-1,4-benzoquinol <=> S-Adenosyl-L-homocysteine + 5-Methoxy-2-methyl-3-(all-trans-polyprenyl)benzene-1,4-diol (R09737, EC 2.1.1.201). Catalysed by 2-methoxy-6-polyprenyl-1,4-benzoquinol methylase: COQ5 (CAALFM_C205470WA).
5-Methoxy-2-methyl-3-(all-trans-polyprenyl)benzene-1,4-diol <=> 3-Demethylubiquinol. 5-Methoxy-2-methyl-3-(all-trans-polyprenyl)benzene-1,4-diol + Reduced acceptor + Oxygen <=> 3-Demethylubiquinol + Acceptor + H2O (R12067, EC 1.14.99.60). Catalysed by 3-demethoxyubiquinol 3-hydroxylase: CaO19.1940 (CAALFM_C501290CA).
3,4-Dihydroxy-L-phenylalanine <=> 4,5-seco-Dopa. 3,4-Dihydroxy-L-phenylalanine + Oxygen <=> 4,5-seco-Dopa (R08836, EC 1.13.11.-). Catalysed by 4,5-DOPA dioxygenase extradiol: CaO19.6898 (CAALFM_C701150WA).
D-Fructose 6-phosphate <=> D-Mannose 6-phosphate. D-Mannose 6-phosphate <=> D-Fructose 6-phosphate (R00772, EC 5.3.1.8). Catalysed by mannose-6-phosphate isomerase: PMI1 (CAALFM_C209640WA).
D-Mannose 6-phosphate <=> D-Mannose 1-phosphate (R01818, EC 5.4.2.8). Catalysed by phosphomannomutase: PMM1 (CAALFM_C102480WA).
D-Mannose 1-phosphate <=> GDP-mannose. GTP + D-Mannose 1-phosphate <=> Diphosphate + GDP-mannose (R00885, EC 2.7.7.13). Catalysed by mannose-1-phosphate guanylyltransferase: PSA2 (CAALFM_C113160WA), SRB1 (CAALFM_C307950CA).
L-Methionine <=> S-Adenosyl-L-methionine. Orthophosphate + Diphosphate + S-Adenosyl-L-methionine <=> ATP + L-Methionine + H2O (R00177, EC 2.5.1.6). Catalysed by S-adenosylmethionine synthetase: SAM2 (CAALFM_C111450CA).
Amylose <=> Starch (R02110, EC 2.4.1.18). Catalysed by 1,4-alpha-glucan branching enzyme: GLC3 (CAALFM_C603340CA).
dTDP-glucose <=> dTDP-4-oxo-6-deoxy-D-glucose. dTDP-glucose <=> dTDP-4-oxo-6-deoxy-D-glucose + H2O (R06513, EC 4.2.1.46). Catalysed by dTDP-glucose 4,6-dehydratase: GAL102 (CAALFM_C102170CA).
L-Arogenate <=> L-Phenylalanine. L-Arogenate <=> L-Phenylalanine + H2O + CO2 (R00691, EC 4.2.1.51). Catalysed by prephenate dehydratase: PHA2.
O-Acetyl-L-serine + Hydrogen sulfide <=> L-Cysteine. O-Acetyl-L-serine + Hydrogen sulfide <=> L-Cysteine + Acetate (R00897, EC 2.5.1.47). Catalysed by cysteine synthase: CaO19.5574 (CAALFM_C602960WA), CaO19.7152 (CAALFM_C704210CA); O-acetylhomoserine/O-acetylserine sulfhydrylase: MET15 (CAALFM_C400200CA).
trans,trans-Farnesyl diphosphate <=> ditrans,polycis-Polyprenyl diphosphate. trans,trans-Farnesyl diphosphate + n Isopentenyl diphosphate <=> ditrans,polycis-Polyprenyl diphosphate + n Diphosphate (R05556, EC 2.5.1.87). Catalysed by ditrans,polycis-polyprenyl diphosphate synthase: SRT1 (CAALFM_C112270WA), RER2 (CAALFM_C505330CA); dehydrodolichyl diphosphate syntase complex subunit NUS1: CaO19.5963 (CAALFM_C304940WA).
trans,trans-Farnesyl diphosphate <=> all-trans-Hexaprenyl diphosphate. trans,trans-Farnesyl diphosphate + 3 Isopentenyl diphosphate <=> all-trans-Hexaprenyl diphosphate + 3 Diphosphate (R09245, EC 2.5.1.83). Catalysed by hexaprenyl diphosphate synthase: CaO19.7478 (CAALFM_CR00570WA).
trans,trans-Farnesyl diphosphate <=> S-Farnesyl protein. trans,trans-Farnesyl diphosphate + Protein-cysteine <=> S-Farnesyl protein + Diphosphate (R09844, EC 2.5.1.58). Catalysed by protein farnesyltransferase subunit beta: RAM1 (CAALFM_C403900CA); protein farnesyltransferase/geranylgeranyltransferase type-1 subunit alpha: RAM2 (CAALFM_C109530WA).
S-Farnesyl protein <=> Protein C-terminal S-farnesyl-L-cysteine. S-Farnesyl protein + H2O <=> Protein C-terminal S-farnesyl-L-cysteine + Peptide (R09845, EC 3.4.24.84). Catalysed by STE24 endopeptidase: STE24 (CAALFM_C400280WA); intramembrane prenyl-peptidase: RCE1 (CAALFM_C404570WA).
Protein C-terminal S-farnesyl-L-cysteine <=> Protein C-terminal S-farnesyl-L-cysteine methyl ester. S-Adenosyl-L-methionine + Protein C-terminal S-farnesyl-L-cysteine <=> S-Adenosyl-L-homocysteine + Protein C-terminal S-farnesyl-L-cysteine methyl ester (R04496, EC 2.1.1.100). Catalysed by protein-S-isoprenylcysteine O-methyltransferase: CaO19.119 (CAALFM_C601120CA), CaO19.120 (CAALFM_C601130WA).
Lanosterol <=> 4,4-Dimethyl-5alpha-cholesta-8,14,24-trien-3beta-ol. Lanosterol + 6 Reduced ferredoxin + 6 H+ + 3 Oxygen <=> 4,4-Dimethyl-5alpha-cholesta-8,14,24-trien-3beta-ol + Formate + 6 Oxidized ferredoxin + 4 H2O (R12323, EC 1.14.15.36). Catalysed by sterol 14alpha-demethylase: ERG11.
Acyl-carrier protein + Malonyl-CoA <=> Malonyl-[acyl-carrier protein]. Malonyl-CoA + Acyl-carrier protein <=> CoA + Malonyl-[acyl-carrier protein] (R01626, EC 2.3.1.39). Catalysed by [acyl-carrier-protein] S-malonyltransferase: MCT1 (CAALFM_CR05690WA).
Acetyl-CoA <=> Malonyl-CoA. ATP + Acetyl-CoA + HCO3- <=> ADP + Orthophosphate + Malonyl-CoA (R00742, EC 6.4.1.2). Catalysed by acetyl-CoA carboxylase / biotin carboxylase 1: ACC1 (CAALFM_CR00640WA).
Acetaldehyde <=> Acetate. Acetaldehyde + NAD+ + H2O <=> Acetate + NADH + H+ (R00710, EC 1.2.1.3). Catalysed by aldehyde dehydrogenase (NAD+): CaO19.6066 (CAALFM_C100410CA), ALD5 (CAALFM_C202970CA), CaO19.6518 (CAALFM_C702010CA), CaO19.6306 (CAALFM_CR04870CA).
Acetate <=> Acetyl-CoA. ATP + Acetate + CoA <=> AMP + Diphosphate + Acetyl-CoA (R00235, EC 6.2.1.1). Catalysed by acetyl-CoA synthetase: ACS2 (CAALFM_C104290CA), ACS1 (CAALFM_C210350CA).
Propanoyl-CoA + Acetyl-CoA <=> 2-Methylacetoacetyl-CoA. Propanoyl-CoA + Acetyl-CoA <=> CoA + 2-Methylacetoacetyl-CoA (R00927, EC 2.3.1.16). Catalysed by acetyl-CoA acyltransferase 1: POT1-2, FOX3, POT1.
cis-beta-D-Glucosyl-2-hydroxycinnamate <=> cis-2-Hydroxycinnamate. cis-beta-D-Glucosyl-2-hydroxycinnamate + H2O <=> cis-2-Hydroxycinnamate + D-Glucose (R04998, EC 3.2.1.21). Catalysed by beta-glucosidase: CaO19.1664 (CAALFM_C301820WA), BGL22 (CAALFM_CR09420CA).
Very-long-chain acyl-CoA + Malonyl-CoA <=> Very-long-chain 3-oxoacyl-CoA. Very-long-chain acyl-CoA + Malonyl-CoA <=> Very-long-chain 3-oxoacyl-CoA + CO2 + CoA (R10825, EC 2.3.1.199). Catalysed by fatty acid elongase 2: FEN1 (CAALFM_C112790CA), FEN12 (CAALFM_C203230CA).
Malonyl-CoA <=> Dodecanoyl-[acyl-carrier protein]. Malonyl-CoA + Acetyl-CoA <=> Dodecanoyl-[acyl-carrier protein] (R11671). Catalysed by 3-oxoacyl-[acyl-carrier protein] reductase: CaO19.3283 (CAALFM_CR00710CA); [acyl-carrier-protein] S-malonyltransferase: MCT1.
4-Hydroxybenzoate + all-trans-Nonaprenyl diphosphate <=> 3-Nonaprenyl-4-hydroxybenzoate. all-trans-Nonaprenyl diphosphate + 4-Hydroxybenzoate <=> Diphosphate + 3-Nonaprenyl-4-hydroxybenzoate (R07273, EC 2.5.1.39). Catalysed by 4-hydroxybenzoate polyprenyltransferase: CaO19.7643.
L-Phenylalanine <=> Phenylpyruvate. L-Phenylalanine + Pyruvate <=> Phenylpyruvate + L-Alanine (R00692, EC 2.6.1.58). Catalysed by aromatic amino acid aminotransferase II: ARO9.
L-Aspartate <=> Oxaloacetate. L-Aspartate + 2-Oxoglutarate <=> Oxaloacetate + L-Glutamate (R00355, EC 2.6.1.1). Catalysed by aspartate aminotransferase, cytoplasmic: AAT22, AAT21; aspartate aminotransferase, mitochondrial: AAT1.
Oxaloacetate <=> Phosphoenolpyruvate. ATP + Oxaloacetate <=> ADP + Phosphoenolpyruvate + CO2 (R00341, EC 4.1.1.49). Catalysed by phosphoenolpyruvate carboxykinase (ATP): PCK1 (CAALFM_CR00200WA).
Pyruvate <=> Phosphoenolpyruvate. ATP + Pyruvate <=> ADP + Phosphoenolpyruvate (R00200, EC 2.7.1.40). Catalysed by pyruvate kinase: CDC19 (CAALFM_C205460WA).
Pyruvate <=> Acetyl-CoA. Pyruvate + CoA + NAD+ <=> Acetyl-CoA + CO2 + NADH + H+ (R00209, EC 1.2.1.104). Catalysed by pyruvate dehydrogenase E1 component subunit alpha: PDA1 (CAALFM_C407110CA); pyruvate dehydrogenase E1 component subunit beta: PDB1 (CAALFM_C404150CA); dihydrolipoyl dehydrogenase: LPD1; pyruvate dehydrogenase E2 component (dihydrolipoyllysine-residue acetyltransferase): LAT1 (CAALFM_C701640WA).
4-Coumarate <=> 4-Hydroxystyrene. 4-Coumarate <=> 4-Hydroxystyrene + CO2 (R02952, EC 4.1.1.102). Catalysed by flavin prenyltransferase: PAD1.
Dopamine <=> 3,4-Dihydroxyphenylacetaldehyde. Dopamine + H2O + Oxygen <=> 3,4-Dihydroxyphenylacetaldehyde + Ammonia + Hydrogen peroxide (R04300, EC 1.4.3.21). Catalysed by primary-amine oxidase: AMO1 (CAALFM_C203120WA), AMO2 (CAALFM_C206700WA).
L-Tyrosine <=> 3-(4-Hydroxyphenyl)pyruvate. L-Tyrosine + 2-Oxoglutarate <=> 3-(4-Hydroxyphenyl)pyruvate + L-Glutamate (R00734, EC 2.6.1.1, 2.6.1.5, 2.6.1.57, 2.6.1.9). Catalysed by histidinol-phosphate aminotransferase: HIS5; aromatic amino acid aminotransferase I / 2-aminoadipate transaminase: ARO8; aromatic amino acid aminotransferase II: ARO9; aspartate aminotransferase, cytoplasmic: AAT22, AAT21; aspartate aminotransferase, mitochondrial: AAT1.
L-Tyrosine <=> 3-(4-Hydroxyphenyl)pyruvate. L-Tyrosine + Pyruvate <=> 3-(4-Hydroxyphenyl)pyruvate + L-Alanine (R09254, EC 2.6.1.58). Catalysed by aromatic amino acid aminotransferase II: ARO9.
Geranylgeranyl diphosphate <=> all-trans-Hexaprenyl diphosphate. Geranylgeranyl diphosphate + 2 Isopentenyl diphosphate <=> all-trans-Hexaprenyl diphosphate + 2 Diphosphate (R09246, EC 2.5.1.82). Catalysed by hexaprenyl diphosphate synthase: CaO19.7478.
Dimethylallyl diphosphate <=> tRNA containing 6-isopentenyladenosine. Dimethylallyl diphosphate + tRNA adenine <=> Diphosphate + tRNA containing 6-isopentenyladenosine (R01122, EC 2.5.1.75). Catalysed by tRNA dimethylallyltransferase: CaO19.4801 (CAALFM_C109390WA).
Menaquinone <=> Menaquinol. Menaquinone + H+ + NADH <=> Menaquinol + NAD+ (R02964, EC 1.6.5.2). Catalysed by NAD(P)H dehydrogenase (quinone): PST1 (CAALFM_C206870CA), PST2 (CAALFM_C208640CA), YCP4 (CAALFM_CR05380CA), PST3 (CAALFM_CR05390WA).
Phylloquinol <=> Phylloquinone. Phylloquinone + NADH + H+ <=> Phylloquinol + NAD+ (R03816, EC 1.6.5.2). Catalysed by NAD(P)H dehydrogenase (quinone): PST1, PST2, YCP4, PST3.
L-Glutamate <=> 2-Oxoglutarate. 2 L-Glutamate + NAD+ <=> L-Glutamine + 2-Oxoglutarate + NADH + H+ (R00093, EC 1.4.1.14). Catalysed by glutamate synthase (NADH): GLT1 (CAALFM_C106550WA).
2-Oxoglutarate <=> (R)-2-Hydroxybutane-1,2,4-tricarboxylate. Acetyl-CoA + H2O + 2-Oxoglutarate <=> (R)-2-Hydroxybutane-1,2,4-tricarboxylate + CoA (R00271, EC 2.3.3.14). Catalysed by homocitrate synthase: LYS21 (CAALFM_C104730CA), LYS22 (CAALFM_C204460WA).
(R)-2-Hydroxybutane-1,2,4-tricarboxylate <=> (Z)-But-1-ene-1,2,4-tricarboxylate. (R)-2-Hydroxybutane-1,2,4-tricarboxylate <=> (Z)-But-1-ene-1,2,4-tricarboxylate + H2O (R03444, EC 4.2.1.-). Catalysed by homoaconitase: ACO2 (CAALFM_CR05790CA).
2-Oxoglutarate <=> Succinyl-CoA. 2-Oxoglutarate + CoA + NAD+ <=> Succinyl-CoA + CO2 + NADH + H+ (R08549, EC 1.2.1.105). Catalysed by 2-oxoglutarate dehydrogenase E1 component: KGD1 (CAALFM_C300880WA); dihydrolipoyl dehydrogenase: LPD1; 2-oxoglutarate dehydrogenase E2 component (dihydrolipoamide succinyltransferase): KGD2 (CAALFM_CR07420WA).
L-Glutamate <=> L-Glutamyl 5-phosphate. ATP + L-Glutamate <=> ADP + L-Glutamyl 5-phosphate (R00239, EC 2.7.2.11). Catalysed by glutamate 5-kinase: PRO1 (CAALFM_CR10580WA).
L-Glutamate <=> N-Acetyl-L-glutamate. Acetyl-CoA + L-Glutamate <=> CoA + N-Acetyl-L-glutamate (R00259, EC 2.3.1.1). Catalysed by amino-acid N-acetyltransferase: ARG2 (CAALFM_C105020CA); glutamate N-acetyltransferase / amino-acid N-acetyltransferase: ECM42 (CAALFM_C702150CA).
N-Acetyl-L-glutamate <=> N-Acetyl-L-glutamate 5-phosphate. ATP + N-Acetyl-L-glutamate <=> ADP + N-Acetyl-L-glutamate 5-phosphate (R02649, EC 2.7.2.8). Catalysed by N-acetyl-gamma-glutamyl-phosphate reductase / acetylglutamate kinase: ARG5 (CAALFM_C109290CA).
Uroporphyrinogen I <=> Coproporphyrinogen I. Uroporphyrinogen I <=> Coproporphyrinogen I + 4 CO2 (R04972, EC 4.1.1.37). Catalysed by uroporphyrinogen decarboxylase: CaO19.5369.
Coproporphyrinogen III <=> Coproporphyrin III. Coproporphyrinogen III + 3 Oxygen <=> Coproporphyrin III + 3 Hydrogen peroxide (R04178, EC 1.3.3.15). Catalysed by protoporphyrinogen/coproporphyrinogen III oxidase: HEM14.
Heme <=> Heme O. Heme + H2O + trans,trans-Farnesyl diphosphate <=> Heme O + Diphosphate (R07411, EC 2.5.1.141). Catalysed by heme o synthase: CaO19.3167 (CAALFM_C502040WA).
Heme O <=> Heme A. Heme O + H2O + 2 Acceptor <=> Heme A + 2 Reduced acceptor (R07412, EC 1.17.99.9). Catalysed by heme a synthase: COX15 (CAALFM_C600720CA).
3-Phospho-D-glycerate <=> 3-Phospho-D-glyceroyl phosphate. ATP + 3-Phospho-D-glycerate <=> ADP + 3-Phospho-D-glyceroyl phosphate (R01512, EC 2.7.2.3). Catalysed by phosphoglycerate kinase: PGK1 (CAALFM_C600750CA).
3-Phospho-D-glycerate <=> 3-Phosphonooxypyruvate. 3-Phospho-D-glycerate + NAD+ <=> 3-Phosphonooxypyruvate + NADH + H+ (R01513, EC 1.1.1.95). Catalysed by D-3-phosphoglycerate dehydrogenase / 2-oxoglutarate reductase: SER33 (CAALFM_C112030WA).
L-Serine <=> Pyruvate. L-Serine <=> Pyruvate + Ammonia (R00220, EC 4.3.1.17, 4.3.1.19). Catalysed by threonine dehydratase: ILV1 (CAALFM_C206190WA); L-serine/L-threonine ammonia-lyase: CHA1 (CAALFM_C201270WA), CaO19.7404 (CAALFM_C306280WA).
L-Serine <=> O-Phospho-L-serine. O-Phospho-L-serine + H2O <=> L-Serine + Orthophosphate (R00582, EC 3.1.3.3). Catalysed by phosphoserine phosphatase: SER2 (CAALFM_C202690WA).
O-Phospho-L-serine <=> 3-Phosphonooxypyruvate. O-Phospho-L-serine + 2-Oxoglutarate <=> 3-Phosphonooxypyruvate + L-Glutamate (R04173, EC 2.6.1.52). Catalysed by phosphoserine aminotransferase: SER1 (CAALFM_C206210CA).
L-Serine <=> L-Cysteine. L-Serine + Hydrogen sulfide <=> L-Cysteine + H2O (R00891, EC 4.2.1.22). Catalysed by cystathionine beta-synthase: CYS4 (CAALFM_C101870CA).
L-Serine <=> L-Cystathionine. L-Serine + L-Homocysteine <=> L-Cystathionine + H2O (R01290, EC 4.2.1.22). Catalysed by cystathionine beta-synthase: CYS4.
L-Cystathionine <=> L-Cysteine. L-Cystathionine + H2O <=> L-Cysteine + Ammonia + 2-Oxobutanoate (R01001, EC 4.4.1.1). Catalysed by cystathionine gamma-lyase: CYS3 (CAALFM_CR08340WA).
L-Cystathionine <=> L-Homocysteine. L-Cystathionine + H2O <=> L-Homocysteine + Ammonia + Pyruvate (R01286, EC 4.4.1.13). Catalysed by cysteine-S-conjugate beta-lyase: CaO19.2092 (CAALFM_C200390CA).
2-Oxo-5-methylthiopentanoic acid <=> Homomethionine. 2-Oxo-5-methylthiopentanoic acid + L-Amino acid <=> Homomethionine + 2-Oxo acid (R08622, EC 2.6.1.-). Catalysed by branched-chain amino acid aminotransferase: BAT21, BAT22.
L-Homocysteine <=> L-Methionine. 5-Methyltetrahydropteroyltri-L-glutamate + L-Homocysteine <=> Tetrahydropteroyltri-L-glutamate + L-Methionine (R04405, EC 2.1.1.14). Catalysed by 5-methyltetrahydropteroyltriglutamate--homocysteine methyltransferase: MET6 (CAALFM_CR01620CA).
L-Homocysteine <=> L-Methionine. S-Methyl-L-methionine + L-Homocysteine <=> 2 L-Methionine (R11063, EC 2.1.1.10). Catalysed by homocysteine S-methyltransferase: SAM4 (CAALFM_C108410CA).
2-Phospho-D-glycerate <=> Phosphoenolpyruvate. 2-Phospho-D-glycerate <=> Phosphoenolpyruvate + H2O (R00658, EC 4.2.1.11). Catalysed by enolase 1/2/3: ENO1 (CAALFM_C108500CA).
2-Phospho-D-glycerate <=> 3-Phospho-D-glycerate (R01518, EC 5.4.2.11). Catalysed by 2,3-bisphosphoglycerate-dependent phosphoglycerate mutase: GPM2 (CAALFM_C104320WA), GPM1 (CAALFM_C203270WA).
Ammonia <=> L-Glutamine. L-Glutamine + H2O <=> L-Glutamate + Ammonia (R00256, EC 6.3.5.5). Catalysed by carbamoyl-phosphate synthase large subunit: CPA2; carbamoyl-phosphate synthase small subunit: CPA1; carbamoyl-phosphate synthase / aspartate carbamoyltransferase: URA2.
L-Proline <=> (S)-1-Pyrroline-5-carboxylate. L-Proline + NAD+ <=> (S)-1-Pyrroline-5-carboxylate + NADH + H+ (R01248, EC 1.5.1.2). Catalysed by pyrroline-5-carboxylate reductase: PRO3 (CAALFM_C400240CA).
L-Proline <=> (S)-1-Pyrroline-5-carboxylate. L-Proline + NADP+ <=> (S)-1-Pyrroline-5-carboxylate + NADPH + H+ (R01251, EC 1.5.1.2). Catalysed by pyrroline-5-carboxylate reductase: PRO3.
L-Proline <=> (S)-1-Pyrroline-5-carboxylate. L-Proline + Quinone <=> (S)-1-Pyrroline-5-carboxylate + Hydroquinone (R01253, EC 1.5.5.2). Catalysed by proline dehydrogenase: PUT1 (CAALFM_C502600WA).
ATP + Glycerol <=> ADP + sn-Glycerol 3-phosphate (R00847, EC 2.7.1.30). Catalysed by glycerol kinase: GUT1 (CAALFM_CR05220CA).
Links sn-Glycerol 3-phosphate and Glycerol. sn-Glycerol 3-phosphate + H2O <=> Glycerol + Orthophosphate (R00841, EC 3.1.3.21). Catalysed by glycerol-1-phosphatase: RHR2 (CAALFM_C300320WA).
ATP + Glycerone <=> ADP + Glycerone phosphate (R01011, EC 2.7.1.29). Catalysed by triose/dihydroxyacetone kinase / FAD-AMP lyase (cyclizing): DAK2 (CAALFM_C109190CA).
ADP <=> ATP. ATP + H2O <=> ADP + Orthophosphate (R00086, EC 3.6.1.5). Catalysed by Golgi apyrase: CaO19.2915 (CAALFM_C406230CA).
Links 1-Acylglycerol and Glycerol. 1-Acylglycerol + H2O <=> Glycerol + Fatty acid (R01351, EC 3.1.1.23). Catalysed by acylglycerol lipase: CaO19.4864 (CAALFM_C109980CA), CaO19.6501 (CAALFM_C702140WA); acylglycerol lipase: CaO19.1890 (CAALFM_C207410WA).
Links D-Glyceraldehyde and D-Glycerate. D-Glyceraldehyde + NAD+ + H2O <=> D-Glycerate + NADH + H+ (R01752, EC 1.2.1.3). Catalysed by aldehyde dehydrogenase (NAD+): CaO19.6066, ALD5, CaO19.6518, CaO19.6306.
Links Glycerol and Glycerone. Glycerol + NADP+ <=> Glycerone + NADPH + H+ (R01039, EC 1.1.1.156). Catalysed by glycerol 2-dehydrogenase (NADP+): CaO19.6758 (CAALFM_C307330WA), GCY1 (CAALFM_C307340WA).
Links Triacylglycerol and 1,2-Diacyl-sn-glycerol. Triacylglycerol + H2O <=> 1,2-Diacyl-sn-glycerol + Fatty acid (R02250, EC 3.1.1.3). Catalysed by triacylglycerol lipase: CaO19.3043 (CAALFM_C103430WA); TAG lipase / steryl ester hydrolase / phospholipase A2 / LPA acyltransferase: CaO19.5426 (CAALFM_C300400CA); TAG lipase / lysophosphatidylethanolamine acyltransferase: CaO19.4699 (CAALFM_C400950CA); lipase ATG15: ATG15 (CAALFM_C601740CA).
1,2-Diacyl-sn-glycerol <=> Phosphatidate. Phosphatidate + H2O <=> 1,2-Diacyl-sn-glycerol + Orthophosphate (R02239, EC 3.1.3.4). Catalysed by phosphatidate phosphatase LPIN: SMP2 (CAALFM_C201550WA); diacylglycerol diphosphate phosphatase / phosphatidate phosphatase: DPP1 (CAALFM_C111470CA), DPP2 (CAALFM_C111640CA), CaO19.1181 (CAALFM_C600230WA), DPP3 (CAALFM_C702500CA).
CDP-diacylglycerol <=> Phosphatidylserine. CDP-diacylglycerol + L-Serine <=> CMP + Phosphatidylserine (R01800, EC 2.7.8.8). Catalysed by CDP-diacylglycerol---serine O-phosphatidyltransferase: CHO1 (CAALFM_C111240CA).
Phosphatidylserine <=> Phosphatidylethanolamine. Phosphatidylserine <=> Phosphatidylethanolamine + CO2 (R02055, EC 4.1.1.65). Catalysed by phosphatidylserine decarboxylase: PSD1 (CAALFM_C100610WA), PSD2 (CAALFM_C504680WA).
Phosphatidylethanolamine <=> Phosphatidate. Phosphatidylethanolamine + H2O <=> Ethanolamine + Phosphatidate (R02051, EC 3.1.4.4). Catalysed by phospholipase D1/2: PLD1 (CAALFM_C111590WA).
Phosphatidate <=> CDP-diacylglycerol. CTP + Phosphatidate <=> Diphosphate + CDP-diacylglycerol (R01799, EC 2.7.7.41). Catalysed by phosphatidate cytidylyltransferase: CDS1 (CAALFM_C504100WA).
Phosphatidylcholine <=> Phosphatidate. Phosphatidylcholine + H2O <=> Phosphatidate + Choline (R01310, EC 3.1.4.4). Catalysed by phospholipase D1/2: PLD1.
Phosphatidate <=> 1-Acyl-sn-glycerol 3-phosphate. Phosphatidate + CoA <=> 1-Acyl-sn-glycerol 3-phosphate + Acyl-CoA (R02241, EC 2.3.1.51). Catalysed by lysophosphatidate acyltransferase: SLC1 (CAALFM_C302600CA); lysophospholipid acyltransferase: LPT1 (CAALFM_C207480WA); TAG lipase / steryl ester hydrolase / phospholipase A2 / LPA acyltransferase: CaO19.5426; 1-acylglycerol-3-phosphate O-acyltransferase: CaO19.1043 (CAALFM_C104110WA).
Links 1,2-Diacyl-sn-glycerol and Triacylglycerol. Phospholipid + 1,2-Diacyl-sn-glycerol <=> Lysophospholipid + Triacylglycerol (R05333, EC 2.3.1.158). Catalysed by phospholipid:diacylglycerol acyltransferase: LRO1 (CAALFM_C100870WA).
1,2-Diacyl-sn-glycerol <=> Phosphatidate. CTP + 1,2-Diacyl-sn-glycerol <=> CDP + Phosphatidate (R09944, EC 2.7.1.174). Catalysed by diacylglycerol kinase (CTP): CaO19.2045 (CAALFM_C200790CA).
Phosphatidylcholine <=> (9Z,12Z,15Z)-Octadecatrienoic acid. Phosphatidylcholine + H2O <=> 1-Acyl-sn-glycero-3-phosphocholine + (9Z,12Z,15Z)-Octadecatrienoic acid (R07859, EC 3.1.1.4). Catalysed by TAG lipase / steryl ester hydrolase / phospholipase A2 / LPA acyltransferase: CaO19.5426.
Phosphatidylethanolamine <=> Phosphatidyl-N-methylethanolamine. S-Adenosyl-L-methionine + Phosphatidylethanolamine <=> S-Adenosyl-L-homocysteine + Phosphatidyl-N-methylethanolamine (R02056, EC 2.1.1.17). Catalysed by phosphatidylethanolamine/phosphatidyl-N-methylethanolamine N-methyltransferase: OPI3 (CAALFM_C306570CA); phosphatidylethanolamine N-methyltransferase: CHO2 (CAALFM_CR02540WA).
Phosphatidyl-N-methylethanolamine <=> Phosphatidyl-N-dimethylethanolamine. S-Adenosyl-L-methionine + Phosphatidyl-N-methylethanolamine <=> S-Adenosyl-L-homocysteine + Phosphatidyl-N-dimethylethanolamine (R03424, EC 2.1.1.71). Catalysed by phosphatidylethanolamine/phosphatidyl-N-methylethanolamine N-methyltransferase: OPI3.
Phosphatidyl-N-dimethylethanolamine <=> Phosphatidylcholine. S-Adenosyl-L-methionine + Phosphatidyl-N-dimethylethanolamine <=> S-Adenosyl-L-homocysteine + Phosphatidylcholine (R01320, EC 2.1.1.71). Catalysed by phosphatidylethanolamine/phosphatidyl-N-methylethanolamine N-methyltransferase: OPI3.
Phosphatidylethanolamine <=> 1,2-Diacyl-sn-glycerol. CDP-ethanolamine + 1,2-Diacyl-sn-glycerol <=> CMP + Phosphatidylethanolamine (R02057, EC 2.7.8.1). Catalysed by ethanolaminephosphotransferase: CaO19.3695 (CAALFM_C702690CA).
ADP <=> ATP. ATP + NDP <=> ADP + Nucleoside triphosphate (R00331, EC 2.7.4.6). Catalysed by nucleoside-diphosphate kinase: YNK1 (CAALFM_C502890WA).
L-Ornithine <=> L-Glutamate 5-semialdehyde. L-Ornithine + 2-Oxoglutarate <=> L-Glutamate 5-semialdehyde + L-Glutamate (R00667, EC 2.6.1.13). Catalysed by ornithine--oxo-acid transaminase: CAR2 (CAALFM_C400160CA).
L-Glutamate 5-semialdehyde <=> L-Glutamyl 5-phosphate. L-Glutamate 5-semialdehyde + Orthophosphate + NADP+ <=> L-Glutamyl 5-phosphate + NADPH + H+ (R03313, EC 1.2.1.41). Catalysed by glutamate-5-semialdehyde dehydrogenase: PRO2 (CAALFM_C307220CA).
N-Acetyl-L-glutamate 5-semialdehyde <=> N-Acetyl-L-glutamate 5-phosphate. N-Acetyl-L-glutamate 5-semialdehyde + Orthophosphate + NADP+ <=> N-Acetyl-L-glutamate 5-phosphate + NADPH + H+ (R03443, EC 1.2.1.38). Catalysed by N-acetyl-gamma-glutamyl-phosphate reductase / acetylglutamate kinase: ARG5.
L-Ornithine <=> Putrescine. L-Ornithine <=> Putrescine + CO2 (R00670, EC 4.1.1.17). Catalysed by ornithine decarboxylase: SPE1 (CAALFM_C100740CA).
N-Methylputrescine <=> 1-Methylpyrrolinium. N-Methylputrescine + Oxygen + H+ <=> 1-Methylpyrrolinium + Hydrogen peroxide + Ammonia (R04027, EC 1.4.3.21). Catalysed by primary-amine oxidase: AMO1, AMO2.
S-Adenosylmethioninamine + Putrescine <=> Spermidine. S-Adenosylmethioninamine + Putrescine <=> 5'-Methylthioadenosine + Spermidine (R01920, EC 2.5.1.16). Catalysed by spermidine synthase: SPE3 (CAALFM_C206960WA).
sn-Glycerol 3-phosphate <=> Glycerone phosphate. sn-Glycerol 3-phosphate + NAD+ <=> Glycerone phosphate + NADH + H+ (R00842, EC 1.1.1.8). Catalysed by glycerol-3-phosphate dehydrogenase (NAD+): GPD1 (CAALFM_C210240WA), GPD2 (CAALFM_C602010CA).
sn-Glycerol 3-phosphate <=> Glycerone phosphate. sn-Glycerol 3-phosphate + FAD <=> Glycerone phosphate + FADH2 (R00848, EC 1.1.5.3). Catalysed by glycerol-3-phosphate dehydrogenase: GUT2 (CAALFM_C406760WA).
sn-Glycerol 3-phosphate <=> 1-Acyl-sn-glycerol 3-phosphate. sn-Glycerol 3-phosphate + Acyl-CoA <=> 1-Acyl-sn-glycerol 3-phosphate + CoA (R00851, EC 2.3.1.15). Catalysed by glycerol-3-phosphate O-acyltransferase / dihydroxyacetone phosphate acyltransferase: SCT2 (CAALFM_C202890WA), SCT1 (CAALFM_C300820WA).
D-Ribulose 5-phosphate <=> D-Xylulose 5-phosphate (R01529, EC 5.1.3.1). Catalysed by ribulose-phosphate 3-epimerase: CaO19.7108 (CAALFM_C700150WA).
